One subsystem of p_simiae_model_glucose_min (gestrellaa/p_simiae_modeling), a genome-scale metabolic model of an organism or community that the file does not name: 9 reactions and 17 genes.
The model file names no subsystems; reactions are grouped by the subsystem or pathway that their identifiers have in BiGG, VMH, KEGG or MetaCyc, so a group may be only a fragment of its pathway.

1. 4-hydroxybenzoate,NADPH:oxygen oxidoreductase (3-hydroxylating), EC 1.14.13.33, 1.14.13.2
   NADPH + O2 + H+ + 4-Hydroxybenzoate → H2O + NADP + Protocatechuate  (cytosol)
   Genes: gene-AC1VVY_RS08220
   Rhea 19480, 19478; KEGG R01298; MetaNetX MNXR95009

2. Protocatechuate:oxygen 3,4-oxidoreductase (decyclizing), EC 1.13.11.3
   O2 + Protocatechuate → 2 H+ + 3-Carboxy-cis,cis-muconate  (cytosol)
   Genes: gene-AC1VVY_RS07615 and gene-AC1VVY_RS07610
   Rhea 10085, 10087; KEGG R01631; MetaNetX MNXR102399

3. 2-Carboxy-2,5-dihydro-5-oxofuran-2-acetate lyase (decyclizing), EC 5.5.1.2
   4-Carboxymuconolactone ⇌ H+ + 3-Carboxy-cis,cis-muconate  (cytosol)
   Genes: gene-AC1VVY_RS07625 and gene-AC1VVY_RS12585
   Rhea 23659, 23658; KEGG R03307; MetaNetX MNXR101765, MNXR115630

4. Catechol:oxygen 1,2-oxidoreductase(decyclizing), EC 1.13.11.1
   O2 + Catechol → 2 H+ + cis,cis-Muconate  (cytosol)
   Genes: gene-AC1VVY_RS24595
   Rhea 23853, 23855; KEGG R00817; MetaNetX MNXR96458

5. benzoate 1,2-dioxygenase, EC 1.14.12.10
   NADH + O2 + H+ + Benzoate → NAD + cis-1,2-dihydroxybenzoate  (cytosol)
   Genes: gene-AC1VVY_RS24625 and gene-AC1VVY_RS24620
   Rhea 12636, 12634; KEGG R05621; MetaNetX MNXR96359

6. 4-Carboxymuconolactone carboxy-lyase, EC 4.1.1.44
   H+ + 4-Carboxymuconolactone → CO2 + 3-oxoadipate-enol-lactone  (cytosol)
   Genes: gene-AC1VVY_RS05125 and gene-AC1VVY_RS07635
   Rhea 23351, 23349; KEGG R03470; MetaNetX MNXR115592, MNXR94999

7. 4-Carboxymethylbut-3-en-4-olide enol-lactonohydrolase, EC 3.1.1.24
   H2O + 3-oxoadipate-enol-lactone → H+ + 3-Oxoadipate  (cytosol)
   Genes: gene-AC1VVY_RS16190 and gene-AC1VVY_RS07630 and gene-AC1VVY_RS09975
   Rhea 10185, 10187; KEGG R02991; MetaNetX MNXR102247

8. Succinyl-CoA:3-oxoadipate CoA-transferase, EC 2.8.3.6
   5 H+ + Succinyl-CoA + 3-Oxoadipate ⇌ Succinate + 3-Oxoadipyl-CoA  (cytosol)
   Genes: (gene-AC1VVY_RS11445 and gene-AC1VVY_RS11450) or (gene-AC1VVY_RS07600 and gene-AC1VVY_RS07595)
   Rhea 12051, 12049; KEGG R02990; MetaNetX MNXR94940

9. rxn03898, EC 1.14.12.10
   NADPH + O2 + H+ + Benzoate → NADP + cis-1,2-dihydroxybenzoate  (cytosol)
   Genes: gene-AC1VVY_RS24625 and gene-AC1VVY_RS24620
   KEGG R05622; MetaNetX MNXR109719

Genes: gene-AC1VVY_RS08220, gene-AC1VVY_RS24595, gene-AC1VVY_RS11445, gene-AC1VVY_RS11450, gene-AC1VVY_RS07600, gene-AC1VVY_RS07595, gene-AC1VVY_RS24625, gene-AC1VVY_RS24620, gene-AC1VVY_RS07615, gene-AC1VVY_RS07610, gene-AC1VVY_RS05125, gene-AC1VVY_RS07635, gene-AC1VVY_RS07625, gene-AC1VVY_RS12585, gene-AC1VVY_RS16190, gene-AC1VVY_RS07630, gene-AC1VVY_RS09975

Subsystem: Benzoate degradation